A KEGG organism pathway
Organism: Mannheimia pernigra ZY170218 (Prokaryotes > Bacteria > other Gammaproteobacteria > Mannheimia)
Projected from a reference pathway through KEGG orthologs, so not all of it need apply to this organism.
Only part of this genome's gene assignments is listed here.

Reactions:
L-Aspartate => 4-Phospho-L-aspartate. ATP + L-Aspartate <=> ADP + 4-Phospho-L-aspartate (R00480, EC 2.7.2.4). Catalysed by aspartate kinase: lysC (GM695_07085); bifunctional aspartokinase / homoserine dehydrogenase 1: thrA (GM695_10095).
Pyruvate + L-Aspartate 4-semialdehyde => (2S,4S)-4-Hydroxy-2,3,4,5-tetrahydrodipicolinate. L-Aspartate 4-semialdehyde + Pyruvate <=> (2S,4S)-4-Hydroxy-2,3,4,5-tetrahydrodipicolinate + H2O (R10147, EC 4.3.3.7). Catalysed by 4-hydroxy-tetrahydrodipicolinate synthase: dapA (GM695_09465).
(2S,4S)-4-Hydroxy-2,3,4,5-tetrahydrodipicolinate => 2,3,4,5-Tetrahydrodipicolinate. 2,3,4,5-Tetrahydrodipicolinate + NAD+ + H2O <=> (2S,4S)-4-Hydroxy-2,3,4,5-tetrahydrodipicolinate + NADH + H+ (R04198, EC 1.17.1.8). Catalysed by 4-hydroxy-tetrahydrodipicolinate reductase: dapB (GM695_07730).
(2S,4S)-4-Hydroxy-2,3,4,5-tetrahydrodipicolinate => 2,3,4,5-Tetrahydrodipicolinate. 2,3,4,5-Tetrahydrodipicolinate + NADP+ + H2O <=> (2S,4S)-4-Hydroxy-2,3,4,5-tetrahydrodipicolinate + NADPH + H+ (R04199, EC 1.17.1.8). Catalysed by 4-hydroxy-tetrahydrodipicolinate reductase: dapB.

Other genes on the map:
asd (GM695_05090): aspartate-semialdehyde dehydrogenase [K00133; EC 1.2.1.11]

The pathway described above: Monobactam biosynthesis - Mannheimia pernigra ZY170218
KEGG pathway mann00261
Class: Metabolism > Biosynthesis of other secondary metabolites

Monobactams are beta-lactam antibiotics containing a monocyclic beta-lactam nucleus, which is structurally different from penicillin and cephalosporin core structures with another fused ring. This diagram shows biosynthesis of nocardicin A, a naturally occurring monobactam, via the pentapeptide formed by condensation of L-4-hydroxyphenylglycine (L-pHPG), L-arginine and L-serine. Other naturally occurring monobactams are also shown but the biosynthetic pathway is not yet fully characterized. Sulfazecin and other 3-aminomonobactamic acid derivatives are derived from serine or threonine, and tabtoxinine-beta-lactam is a phytotoxin. Aztreonam, a synthetic monobactam originally isolated as SQ 26,180 from Chromobacterium violaceum, is the first clinically used monobactam.
